Alanine and aspartate metabolism in Bacillus sp B jedd
Subsystem of AGORA2 Bacillus sp B jedd, a genome-scale metabolic model of Bacillus sp B jedd, version 2.01. It holds 10 reactions and 14 genes.

1. Alanine glyoxylate aminotransferase (irreversible) (AGTi), EC 2.6.1.44
   L-alanine + glyoxylate → Glycine + Pyruvate  (cytosol)
   Genes: BN1002_RS05630

2. Alanine dehydrogenase (EC 1.4.1.1) (ALAD_R)
   L-alanine + H2O + NAD+ ⇌ H+ + NADH + Ammonium + Pyruvate  (cytosol)
   Genes: BN1002_RS22270 or BN1002_RS14730

3. Alanine Racemase (ALAR), EC 5.1.1.1
   L-alanine ⇌ D-alanine  (cytosol)
   Genes: BN1002_RS00765 or BN1002_RS22275

4. D-alanine--D-alanine ligase (EC 6.3.2.4) (ALAALA)
   2 D-alanine + ATP → ADP + D-Alanyl-D-alanine + H+ + phosphate  (cytosol)
   Genes: BN1002_RS00710

5. Argininosuccinate Lyase (ARGSL), EC 4.3.2.1
   N(omega)-(L-Arginino)succinate ⇌ L-arginine + Fumarate  (cytosol)
   Genes: BN1002_RS03215

6. Argininosuccinate Synthase (ARGSS), EC 6.3.4.5
   L-aspartate + ATP + L-citrulline → AMP + N(omega)-(L-Arginino)succinate + H+ + Diphosphate  (cytosol)
   Genes: BN1002_RS03210

7. Asparagine Synthase (Glutamine-Hydrolysing) (ASNS1), EC 6.3.5.4
   L-aspartate + ATP + L-glutamine + H2O → AMP + L-asparagine + L-glutamate + H+ + Diphosphate  (cytosol)
   Genes: BN1002_RS15125

8. L-Asparagine Amidohydrolase / Cyanoamino Acid Metabolism / Nitrogen Metabolism Ec:3.5.1.1 Ec:3.5.1.38 (r0127)
   L-asparagine + H2O → L-aspartate + Ammonium  (cytosol)
   Genes: BN1002_RS12195

9. L-aspartase (ASPT), EC 4.3.1.1
   L-aspartate → Fumarate + Ammonium  (cytosol)
   Genes: BN1002_RS22555

10. Aspartate Transaminase (ASPTA), EC 2.6.1.1
   2-Oxoglutarate + L-aspartate ⇌ L-glutamate + Oxaloacetate  (cytosol)
   Genes: (BN1002_RS11000 or BN1002_RS11950) or BN1002_RS12080

Genes: BN1002_RS05630, BN1002_RS00710, BN1002_RS22270, BN1002_RS14730, BN1002_RS00765, BN1002_RS22275, BN1002_RS03215, BN1002_RS03210, BN1002_RS15125, BN1002_RS22555, BN1002_RS11000, BN1002_RS11950, BN1002_RS12080, BN1002_RS12195